Cholesterol metabolism in Saccharomyces cerevisiae S288C
Subsystem of Results_151006_Aerobic_0.25_iMM904_NADcorrected_1127_FTHFLm_g_m_n_c (tlawrence3/Tasmanian-Devil), a genome-scale metabolic model of Saccharomyces cerevisiae S288C. It holds 4 reactions and 5 genes.
The model file names no subsystems; reactions are grouped by the subsystem or pathway that their identifiers have in BiGG, VMH, KEGG or MetaCyc, so a group may be only a fragment of its pathway.

reaction | equation | compartment | EC | gene rule | PMID
Farnesyltranstransferase | Farnesyl_diphosphate + Isopentenyl_diphosphate → Geranylgeranyl_diphosphate | cytosol | 2.5.1.29 | BTS1 [YPL069C] | -
Hydroxymethylglutaryl CoA synthase | Coenzyme_A + Hydroxymethylglutaryl_CoA ⇌ Acetoacetyl_CoA + Acetyl_CoA | cytosol | 2.3.3.10 | ERG13 [YML126C] | -
Cytochrome P450 lanosterol 14 alpha demethylase  NADP | Lanosterol → 4 4 dimethylcholesta 8 14 24 trienol + Formate | cytosol | - | ERG11 [YHR007C] and NCP1 [YHR042W] | -
Squalene epoxidase  endoplasmic reticular  NADP | Squalene → S Squalene 2 3 epoxide | endoplasmic reticulum | 1.14.13.132, 1.14.14.17, 1.14.99.7 | ERG1 [YGR175C] and NCP1 [YHR042W] | -